AGORA2 Blautia nov ERR2230066: Lysine metabolism
Organism: Blautia nov ERR2230066
5 reactions and 5 genes.

1. N-acetyl-L,L-diaminopimelate deacetylase (DAPDA), EC 3.5.1.47
   H2O + N6-Acetyl-LL-2,6-diaminoheptanedioate ⇌ LL-2,6-Diaminoheptanedioate + Acetate  (cytosol)
   Genes: ERR2230066.contigs.RAST.CDS.1223

2. L,L-diaminopimelate aminotransferase (26DAPLLAT), EC 2.6.1.83
   LL-2,6-Diaminoheptanedioate + 2-Oxoglutarate ⇌ L-glutamate + H2O + H+ + 2,3,4,5-Tetrahydrodipicolinate  (cytosol)
   Genes: ERR2230066.contigs.RAST.CDS.2632 or ERR2230066.contigs.RAST.CDS.1316

3. diaminopimelate epimerase (DAPE), EC 5.1.1.7
   LL-2,6-Diaminoheptanedioate ⇌ meso-2,6-Diaminoheptanedioate  (cytosol)
   Genes: ERR2230066.contigs.RAST.CDS.1315

4. diaminopimelate decarboxylase (DAPDC), EC 4.1.1.20
   meso-2,6-Diaminoheptanedioate + H+ → CO2 + L-lysine  (cytosol)
   Genes: ERR2230066.contigs.RAST.CDS.2027

5. L-2-Amino-6-oxopimelate conversion to 2,3,4,5-Tetrahydrodipicolinate (spontaneous) (L2A6ODs)
   L-2-Amino-6-oxopimelate → H2O + H+ + 2,3,4,5-Tetrahydrodipicolinate  (cytosol)

Genes: ERR2230066.contigs.RAST.CDS.2632, ERR2230066.contigs.RAST.CDS.1316, ERR2230066.contigs.RAST.CDS.1223, ERR2230066.contigs.RAST.CDS.2027, ERR2230066.contigs.RAST.CDS.1315